KBase model GCF_000954135.1: D-Glutamine and D-glutamate metabolism
Organism: Ralstonia mannitolilytica
3 reactions and 3 genes.
The model file names no subsystems; reactions are grouped by the subsystem or pathway that their identifiers have in BiGG, VMH, KEGG or MetaCyc, so a group may be only a fragment of its pathway.

1. UDP-N-acetylmuramate:L-alanine ligase (ADP-forming), EC 6.3.2.8
   ATP + L-Alanine + UDP-MurNAc → ADP + Phosphate + H+ + UDP-N-acetylmuramoyl-L-alanine  (cytosol)
   Genes: murC [TK49_RS06180]

2. UDP-N-acetylmuramoyl-L-alanine:D-glutamate ligase(ADP-forming), EC 6.3.2.9
   ATP + D-Glutamate + UDP-N-acetylmuramoyl-L-alanine → ADP + Phosphate + H+ + UDP-N-acetylmuramoyl-L-alanyl-D-glutamate  (cytosol)
   Genes: murD [TK49_RS06165]

3. glutamate racemase, EC 5.1.1.3
   L-Glutamate ⇌ D-Glutamate  (cytosol)
   Genes: murI [TK49_RS13425]

Genes: murC, murD, murI